Synthesis and degradation of ketone bodies in Streptococcus agalactiae serotype III (strain NEM316)
Subsystem of Path2Models BMID000000141059, a genome-scale metabolic model of Streptococcus agalactiae serotype III (strain NEM316). It holds 1 reaction and 1 gene.
The model assigns no subsystems; reactions are grouped by the KEGG pathway of their KEGG reaction, so a group may be only a fragment of its pathway. Arrows are two-way because the pipeline did not curate directions.

1. acetyl-CoA:acetoacetyl-CoA C-acetyltransferase (thioester-hydrolysing, carboxymethyl-forming), EC 2.3.3.10, 4.1.3.5
   H(+) + CoA + (3S)-3-hydroxy-3-methylglutaryl-CoA(5-) <=> acetoacetyl-CoA(4-) + H2O + acetyl-CoA(4-)  (intracellular)
   Genes: gbs1386
   KEGG R01978